EMBL GEMs Fournierella massiliensis AM2: Methylglyoxal Metabolism
Organism: Fournierella massiliensis AM2
6 reactions and 6 genes.
The model file names no subsystems; reactions are grouped by the subsystem or pathway that their identifiers have in BiGG, VMH, KEGG or MetaCyc, so a group may be only a fragment of its pathway.

1. Methylglyoxal synthase, EC 4.2.3.3
   Dihydroxyacetone phosphate -> Methylglyoxal + Phosphate  (cytosol)
   Genes: ACESYO_RS01485 [WP_058964155_1] (can also be spontaneous)

2. Aldose reductase (methylglyoxal), EC 1.1.1.-
   H+ + Methylglyoxal + NADPH -> Acetol + NADP+  (cytosol)
   Genes: WP_058963935.1

3. D-Lactaldehyde:NAD+ 1-oxidoreductase, EC 1.1.1.79
   H+ + Methylglyoxal + NADH -> D-Lactaldehyde + NAD+  (cytosol)
   Genes: WP_058964140.1

4. Lacaldehyde reductase (R-propane-1,2-diol forming), EC 1.1.1.77
   H+ + D-Lactaldehyde + NADH <-> (R)-Propane-1,2-diol + NAD+  (cytosol)
   Genes: WP_058965263.1

5. Lactoylglutathione lyase, EC 4.4.1.5
   Reduced glutathione + Methylglyoxal -> (R)-S-Lactoylglutathione  (cytosol)
   Genes: WP_058965157.1

6. Hydroxyacylglutathione hydrolase, EC 3.1.2.6
   H2O + (R)-S-Lactoylglutathione -> Reduced glutathione + H+ + D-Lactate  (cytosol)
   Genes: WP_058966726.1